# Cardiolipin Biosynthesis CL(18:0/22:6(4Z,7Z,10Z,13Z,16Z,19Z)/22:6(4Z,7Z,10Z,13Z,16Z,19Z)/18:0) (SMP0078606, PW079622)

Organism: Bos taurus
Category: Metabolic

## Summary
Cardiolipin (CL) is an important component of the inner mitochondrial membrane where it constitutes about 20% of the total lipid composition. It is essential for the optimal function of numerous enzymes that are involved in mitochondrial energy metabolism. (Wikipedia) Cardiolipin biosynthesis occurs mainly in the mitochondria, but there also exists an alternative synthesis route for CDP-diacylglycerol that takes place in the endoplasmic reticulum. This second route may supplement this pathway. All membrane-localized enzymes are coloured dark green in the image. First, dihydroxyacetone phosphate (or glycerone phosphate) from glycolysis is used by the cytosolic enzyme glycerol-3-phosphate dehydrogenase [NAD(+)] to synthesize sn-glycerol 3-phosphate. Second, the mitochondrial outer membrane enzyme glycerol-3-phosphate acyltransferase esterifies an acyl-group to the sn-1 position of sn-glycerol 3-phosphate to form 1-acyl-sn-glycerol 3-phosphate (lysophosphatidic acid or LPA). Third, the enzyme 1-acyl-sn-glycerol-3-phosphate acyltransferase converts LPA into phosphatidic acid (PA or 1,2-diacyl-sn-glycerol 3-phosphate) by esterifying an acyl-group to the sn-2 position of the glycerol backbone. PA is then transferred to the inner mitochondrial membrane to continue cardiolipin synthesis. Fourth, magnesium-dependent phosphatidate cytidylyltransferase catalyzes the conversion of PA into CDP-diacylglycerol. Fifth, CDP-diacylglycerol--glycerol-3-phosphate 3-phosphatidyltransferase synthesizes phosphatidylglycerophosphate (PGP). Sixth, phosphatidylglycerophosphatase and protein-tyrosine phosphatase dephosphorylates PGP to form phosphatidylglycerol (PG). Last, cardiolipin synthase catalyzes the synthesis of cardiolipin by transferring a phosphatidyl group from a second CDP-diacylglycerol to PG. It requires a divalent metal cation cofactor.

## Steps
1. NADH + Dihydroxyacetone phosphate + Hydrogen Ion => NAD + Glycerol 3-phosphate; catalyst: Glycerol-3-phosphate dehydrogenase [NAD(+)], cytoplasmic (GPD1)
2. Stearoyl-CoA + Glycerol 3-phosphate => Coenzyme A + LPA(18:0/0:0); catalyst: Dihydroxyacetone phosphate acyltransferase (GNPAT)
3. Docosahexaenoyl-CoA + LPA(18:0/0:0) => Coenzyme A + PA(18:0/22:6(4Z,7Z,10Z,13Z,16Z,19Z)); catalyst: 1-acyl-sn-glycerol-3-phosphate acyltransferase delta (AGPAT4)
4. Transport: PA(18:0/22:6(4Z,7Z,10Z,13Z,16Z,19Z)) [Mitochondrial Outer Membrane] => PA(18:0/22:6(4Z,7Z,10Z,13Z,16Z,19Z)) [Mitochondrial Inner Membrane]
5. Cytidine triphosphate + PA(18:0/22:6(4Z,7Z,10Z,13Z,16Z,19Z)) => CDP-DG(18:0/22:6(4Z,7Z,10Z,13Z,16Z,19Z)) + Pyrophosphate; catalyst: Phosphatidate cytidylyltransferase 2 (CDS2); EC 2.7.7.41
6. CDP-DG(18:0/22:6(4Z,7Z,10Z,13Z,16Z,19Z)) + Glycerol 3-phosphate => Cytidine monophosphate + PGP(18:0/22:6(4Z,7Z,10Z,13Z,16Z,19Z)); catalyst: CDP-diacylglycerol--glycerol-3-phosphate 3-phosphatidyltransferase, mitochondrial (PGS1); EC 2.7.8.5
7. Water + PGP(18:0/22:6(4Z,7Z,10Z,13Z,16Z,19Z)) => PG(18:0/22:6(4Z,7Z,10Z,13Z,16Z,19Z)) + Phosphate; catalyst: Protein tyrosine phosphatase, mitochondrial 1 (PTPMT1)
8. PG(18:0/22:6(4Z,7Z,10Z,13Z,16Z,19Z)) + CDP-DG(22:6(4Z,7Z,10Z,13Z,16Z,19Z)/18:0) => Cytidine monophosphate + CL(18:0/22:6(4Z,7Z,10Z,13Z,16Z,19Z)/22:6(4Z,7Z,10Z,13Z,16Z,19Z)/18:0); catalyst: CRLS1 protein (CRLS1)

## Linked pathways
Glycolysis via Dihydroxyacetone phosphate

## Proteins
Glycerol-3-phosphate dehydrogenase [NAD(+)], cytoplasmic (GPD1, Q5EA88); Phosphatidate cytidylyltransferase 2 (CDS2, A0JNC1); Dihydroxyacetone phosphate acyltransferase (GNPAT, A4IF87); CDP-diacylglycerol--glycerol-3-phosphate 3-phosphatidyltransferase, mitochondrial (PGS1, Q2KJ28); CRLS1 protein (CRLS1, A5PJS7); Protein tyrosine phosphatase, mitochondrial 1 (PTPMT1, Q2NKZ7); 1-acyl-sn-glycerol-3-phosphate acyltransferase delta (AGPAT4, Q5E9R2)

## Metabolites
CDP-DG(18:0/22:6(4Z,7Z,10Z,13Z,16Z,19Z)); CDP-DG(22:6(4Z,7Z,10Z,13Z,16Z,19Z)/18:0); CL(18:0/22:6(4Z,7Z,10Z,13Z,16Z,19Z)/22:6(4Z,7Z,10Z,13Z,16Z,19Z)/18:0); Coenzyme A; Cytidine monophosphate; Cytidine triphosphate; Dihydroxyacetone phosphate; Docosahexaenoyl-CoA; Glycerol 3-phosphate; Hydrogen Ion; LPA(18:0/0:0); NAD; NADH; PA(18:0/22:6(4Z,7Z,10Z,13Z,16Z,19Z)); PG(18:0/22:6(4Z,7Z,10Z,13Z,16Z,19Z)); PGP(18:0/22:6(4Z,7Z,10Z,13Z,16Z,19Z)); Phosphate; Pyrophosphate; Stearoyl-CoA; Water